AGORA2 Escherichia coli KTE229: Aminobenzoate degradation
Organism: Escherichia coli KTE229
4 reactions and 6 genes.

reaction | equation | compartment | EC | gene rule | PMID
4HBZCL: 4 hydroxybenzoate carboxy lyase phenol forming | 4-hydroxybenzoate + H+ <=> CO2 + Phenol | cytosol | - | A17W_RS08165 | -
4NTPPH2: 4-Nitrophenyl phosphate phosphohydrolase | 4-nitrophenyl phosphate(2-) + H2O => H+ + phosphate + 4-Hydroxynitrobenzene, p-Nitrophenol | cytosol | 3.1.3.1, 3.1.3.2, 3.1.3.41 | (WP_000814404.1 or A17W_RS05040) or WP_000114251.1 | -
AAT: ATP:anthranilate N-adenylyltransferase | anthranilate + ATP <=> N-Adenylylanthranilate + Diphosphate | cytosol | - | A17W_RS06050 | -
BZAMAH: Acylamide aminohydrolase | Benzamide + H2O => benzoate + Ammonium | cytosol | 3.5.1.4 | A17W_RS05665 | -

Genes: A17W_RS08165, WP_000814404.1, A17W_RS05040, WP_000114251.1, A17W_RS06050, A17W_RS05665